A KEGG organism pathway
Organism: Xanthomonas citri pv. citri mf20 (Prokaryotes > Bacteria > other Gammaproteobacteria > Xanthomonas) (part 4 of 8)
Projected from a reference pathway through KEGG orthologs, so not all of it need apply to this organism.

[Reaction sequence 48]
3) N-Acetylmuramate <=> N-Acetylmuramic acid alpha-1-phosphate. N-Acetylmuramate + ATP <=> N-Acetylmuramic acid alpha-1-phosphate + ADP (R11024, EC 2.7.1.221). Catalysed by N-acetylmuramate 1-kinase: J172_03130.
4) N-Acetylmuramic acid alpha-1-phosphate <=> UDP-N-acetylmuramate. N-Acetylmuramic acid alpha-1-phosphate + UTP <=> UDP-N-acetylmuramate + Diphosphate (R11025, EC 2.7.7.99). Catalysed by N-acetyl-alpha-D-muramate 1-phosphate uridylyltransferase: J172_03131.

[Reaction sequence 49]
1) Chorismate <=> Prephenate (R01715, EC 5.4.99.5). Catalysed by chorismate mutase: J172_03822; chorismate mutase / prephenate dehydratase: J172_01793.
2) Prephenate <=> Phenylpyruvate. Prephenate <=> Phenylpyruvate + H2O + CO2 (R01373, EC 4.2.1.51, 4.2.1.91). Catalysed by cyclohexadienyl dehydratase: J172_00710; chorismate mutase / prephenate dehydratase: J172_01793.
3) Phenylpyruvate <=> L-Phenylalanine. L-Phenylalanine + 2-Oxoglutarate <=> Phenylpyruvate + L-Glutamate (R00694, EC 2.6.1.57, 2.6.1.9). Catalysed by histidinol-phosphate aminotransferase: J172_01771, J172_01977, J172_03598; aromatic-amino-acid transaminase: J172_00230.

[Reaction sequence 50]
1) L-Glutamate <=> L-Glutamyl 5-phosphate. ATP + L-Glutamate <=> ADP + L-Glutamyl 5-phosphate (R00239, EC 2.7.2.11). Catalysed by glutamate 5-kinase: J172_02507.
2) L-Glutamyl 5-phosphate <=> L-Glutamate 5-semialdehyde. L-Glutamate 5-semialdehyde + Orthophosphate + NADP+ <=> L-Glutamyl 5-phosphate + NADPH + H+ (R03313, EC 1.2.1.41). Catalysed by glutamate-5-semialdehyde dehydrogenase: J172_02506.
3) L-Glutamate 5-semialdehyde <=> (S)-1-Pyrroline-5-carboxylate. L-Glutamate 5-semialdehyde <=> (S)-1-Pyrroline-5-carboxylate + H2O (R03314). Non-enzymatic.
4) (S)-1-Pyrroline-5-carboxylate <=> L-Proline. L-Proline + NADP+ <=> (S)-1-Pyrroline-5-carboxylate + NADPH + H+ (R01251, EC 1.5.1.2). Catalysed by pyrroline-5-carboxylate reductase: J172_03102.

[Reaction sequence 51]
1) alpha-D-Glucose <=> alpha-D-Glucose 6-phosphate. Reaction R01786 (J172_02220, J172_03247, J172_03293), as in step 1 of reaction sequence 9.
2) alpha-D-Glucose 6-phosphate <=> D-Glucose 1-phosphate. D-Glucose 1-phosphate <=> alpha-D-Glucose 6-phosphate (R00959, EC 5.4.2.2). Catalysed by phosphomannomutase / phosphoglucomutase: J172_03754, J172_04081.
3) D-Glucose 1-phosphate <=> UDP-glucose. UTP + D-Glucose 1-phosphate <=> Diphosphate + UDP-glucose (R00289, EC 2.7.7.9). Catalysed by UTP--glucose-1-phosphate uridylyltransferase: J172_02455.

[Reaction sequence 52]
1) Choline <=> Betaine aldehyde. Choline + Acceptor <=> Betaine aldehyde + Reduced acceptor (R01025, EC 1.1.99.1). Catalysed by choline dehydrogenase: J172_00831.
2) Betaine aldehyde <=> Betaine. Betaine aldehyde + NAD+ + H2O <=> Betaine + NADH + 2 H+ (R02565, EC 1.2.1.8). Catalysed by betaine-aldehyde dehydrogenase: J172_00832. Alternatively: Betaine aldehyde + NADP+ + H2O <=> Betaine + NADPH + 2 H+ (R02566, EC 1.2.1.8). Catalysed by betaine-aldehyde dehydrogenase: J172_00832.

[Reaction sequence 53]
1) Phosphatidate <=> CDP-diacylglycerol. CTP + Phosphatidate <=> Diphosphate + CDP-diacylglycerol (R01799, EC 2.7.7.41). Catalysed by phosphatidate cytidylyltransferase: J172_00633, J172_01553.
2) CDP-diacylglycerol <=> Phosphatidylserine. CDP-diacylglycerol + L-Serine <=> CMP + Phosphatidylserine (R01800, EC 2.7.8.8). Catalysed by CDP-diacylglycerol---serine O-phosphatidyltransferase: J172_02196, J172_03740.
3) Phosphatidylserine <=> Phosphatidylethanolamine. Phosphatidylserine <=> Phosphatidylethanolamine + CO2 (R02055, EC 4.1.1.65). Catalysed by phosphatidylserine decarboxylase: J172_02901.

[Reaction sequence 54]
1) D-Fructose 6-phosphate <=> D-Mannose 6-phosphate. D-Mannose 6-phosphate <=> D-Fructose 6-phosphate (R00772, EC 5.3.1.8). Catalysed by mannose-1-phosphate guanylyltransferase / mannose-6-phosphate isomerase: J172_03755.
2) D-Mannose 6-phosphate <=> D-Mannose 1-phosphate (R01818, EC 5.4.2.8). Catalysed by phosphomannomutase / phosphoglucomutase: J172_03754, J172_04081.
3) D-Mannose 1-phosphate <=> GDP-mannose. GTP + D-Mannose 1-phosphate <=> Diphosphate + GDP-mannose (R00885, EC 2.7.7.13). Catalysed by mannose-1-phosphate guanylyltransferase / mannose-6-phosphate isomerase: J172_03755.

[Reaction sequence 55]
1) L-Glutamate <=> gamma-L-Glutamyl-L-cysteine. ATP + L-Glutamate + L-Cysteine <=> ADP + Orthophosphate + gamma-L-Glutamyl-L-cysteine (R00894, EC 6.3.2.2). Catalysed by glutamate---cysteine ligase: J172_00842.
2) gamma-L-Glutamyl-L-cysteine <=> Glutathione. ATP + gamma-L-Glutamyl-L-cysteine + Glycine <=> ADP + Orthophosphate + Glutathione (R00497, EC 6.3.2.3). Catalysed by glutathione synthase: J172_03277.

[Reaction sequence 56]
1) L-Proline <=> (S)-1-Pyrroline-5-carboxylate. L-Proline + Quinone <=> (S)-1-Pyrroline-5-carboxylate + Hydroquinone (R01253, EC 1.5.5.2). Catalysed by RHH-type transcriptional regulator, proline utilization regulon repressor / proline dehydrogenase / delta 1-pyrroline-5-carboxylate dehydrogenase: J172_04058.
2) (S)-1-Pyrroline-5-carboxylate <=> L-Glutamate 5-semialdehyde. L-Glutamate 5-semialdehyde <=> (S)-1-Pyrroline-5-carboxylate + H2O (R03314). Non-enzymatic.
3) L-Glutamate 5-semialdehyde <=> L-Glutamate. L-Glutamate 5-semialdehyde + NADP+ + H2O <=> L-Glutamate + NADPH + H+ (R13148, EC 1.2.1.88). Catalysed by RHH-type transcriptional regulator, proline utilization regulon repressor / proline dehydrogenase / delta 1-pyrroline-5-carboxylate dehydrogenase: J172_04058.

[Reaction sequence 57]
1) UDP-glucose <=> UDP-glucuronate. UDP-glucose + H2O + 2 NAD+ <=> UDP-glucuronate + 2 NADH + 2 H+ (R00286, EC 1.1.1.22). Catalysed by UDPglucose 6-dehydrogenase: J172_01695, J172_03756.
2) UDP-glucuronate <=> UDP-D-galacturonate (R01385, EC 5.1.3.6). Catalysed by UDP-glucuronate 4-epimerase: J172_04077.

[Reaction sequence 58]
1) UDP-glucose <=> UDP-alpha-D-galactose (R00291, EC 5.1.3.2). Catalysed by UDP-glucose 4-epimerase: J172_03910.
2) UDP-alpha-D-galactose <=> UDP-alpha-D-galactofuranose (R00505, EC 5.4.99.9). Catalysed by UDP-galactopyranose mutase: J172_03912.

[Reaction sequence 59 (genes listed for only part of it)]
1) CO2 + D-Ribulose 1,5-bisphosphate <=> 3-Phospho-D-glycerate. Reaction R00024. No gene is listed for this step.
2) 3-Phospho-D-glycerate <=> 3-Phospho-D-glyceroyl phosphate. Reaction R01512 (J172_03521), as in step 7 of reaction sequence 9.
3) 3-Phospho-D-glyceroyl phosphate <=> D-Glyceraldehyde 3-phosphate. Reaction R01061 (J172_03526), as in step 6 of reaction sequence 9.
4) D-Glyceraldehyde 3-phosphate <=> Glycerone phosphate. Reaction R01015 (J172_02878), as in step 5 of reaction sequence 9.
5) D-Glyceraldehyde 3-phosphate + Glycerone phosphate <=> D-Fructose 1,6-bisphosphate. Reaction R01068 (J172_03518), as in step 4 of reaction sequence 9.
6) D-Fructose 1,6-bisphosphate <=> D-Fructose 6-phosphate. D-Fructose 1,6-bisphosphate + H2O <=> D-Fructose 6-phosphate + Orthophosphate (R00762, EC 3.1.3.11). Catalysed by fructose-1,6-bisphosphatase I: J172_00229.
7) D-Fructose 6-phosphate + D-Glyceraldehyde 3-phosphate <=> D-Erythrose 4-phosphate + D-Xylulose 5-phosphate. Reaction R01067 (J172_03546), as in step 8 of reaction sequence 6.
8) D-Erythrose 4-phosphate + Glycerone phosphate <=> Sedoheptulose 1,7-bisphosphate. Sedoheptulose 1,7-bisphosphate <=> Glycerone phosphate + D-Erythrose 4-phosphate (R01829, EC 4.1.2.13). Catalysed by fructose-bisphosphate aldolase, class I: J172_03518.
9) From the product of step 7: D-Erythrose 4-phosphate + D-Fructose 6-phosphate <=> Sedoheptulose 7-phosphate + D-Glyceraldehyde 3-phosphate. Reaction R08575 (J172_01020), as in step 7 of reaction sequence 6.
10) From the product of step 8: Sedoheptulose 1,7-bisphosphate <=> Sedoheptulose 7-phosphate. Reaction R01845. No gene is listed for this step.
11) Sedoheptulose 7-phosphate + D-Glyceraldehyde 3-phosphate <=> D-Ribose 5-phosphate + D-Xylulose 5-phosphate. Reaction R01641 (J172_03546), as in step 6 of reaction sequence 6.
12) D-Ribose 5-phosphate <=> D-Ribulose 5-phosphate. Reaction R01056 (J172_03588, J172_00277), as in step 5 of reaction sequence 6.
13) From the product of step 11: D-Xylulose 5-phosphate <=> D-Ribulose 5-phosphate. Reaction R01529 (J172_00587), as in step 4 of reaction sequence 6.
14) D-Ribulose 5-phosphate <=> D-Ribulose 1,5-bisphosphate. Reaction R01523. No gene is listed for this step.

[Reaction sequence 60 (genes listed for only part of it)]
1) UDP-N-acetyl-alpha-D-glucosamine <=> UDP-3-O-(3-hydroxytetradecanoyl)-N-acetylglucosamine. (3R)-3-Hydroxytetradecanoyl-[acyl-carrier protein] + UDP-N-acetyl-alpha-D-glucosamine <=> Acyl-carrier protein + UDP-3-O-(3-hydroxytetradecanoyl)-N-acetylglucosamine (R04567, EC 2.3.1.129). Catalysed by UDP-N-acetylglucosamine acyltransferase: J172_01546.
2) UDP-3-O-(3-hydroxytetradecanoyl)-N-acetylglucosamine <=> UDP-3-O-(3-hydroxytetradecanoyl)-D-glucosamine. UDP-3-O-(3-hydroxytetradecanoyl)-N-acetylglucosamine + H2O <=> UDP-3-O-(3-hydroxytetradecanoyl)-D-glucosamine + Acetate (R04587, EC 3.5.1.108). Catalysed by UDP-3-O-[3-hydroxymyristoyl] N-acetylglucosamine deacetylase: J172_00901.
3) UDP-3-O-(3-hydroxytetradecanoyl)-D-glucosamine <=> UDP-2,3-bis(3-hydroxytetradecanoyl)glucosamine. UDP-3-O-(3-hydroxytetradecanoyl)-D-glucosamine + (3R)-3-Hydroxytetradecanoyl-[acyl-carrier protein] <=> UDP-2,3-bis(3-hydroxytetradecanoyl)glucosamine + Acyl-carrier protein (R04550, EC 2.3.1.191). Catalysed by UDP-3-O-[3-hydroxymyristoyl] glucosamine N-acyltransferase: J172_01548.
4) UDP-2,3-bis(3-hydroxytetradecanoyl)glucosamine <=> Lipid X. UDP-2,3-bis(3-hydroxytetradecanoyl)glucosamine + H2O <=> UMP + Lipid X (R04549, EC 3.6.1.54). Catalysed by UDP-2,3-diacylglucosamine hydrolase: J172_01153.
5) UDP-2,3-bis(3-hydroxytetradecanoyl)glucosamine + Lipid X <=> Lipid A disaccharide. UDP-2,3-bis(3-hydroxytetradecanoyl)glucosamine + Lipid X <=> UDP + Lipid A disaccharide (R04606, EC 2.4.1.182). Catalysed by lipid-A-disaccharide synthase: J172_01545.
6) Lipid A disaccharide <=> 2,3,2'3'-Tetrakis(3-hydroxytetradecanoyl)-D-glucosaminyl-1,6-beta-D-glucosamine 1,4'-bisphosphate. ATP + Lipid A disaccharide <=> ADP + 2,3,2'3'-Tetrakis(3-hydroxytetradecanoyl)-D-glucosaminyl-1,6-beta-D-glucosamine 1,4'-bisphosphate (R04657, EC 2.7.1.130). Catalysed by tetraacyldisaccharide 4'-kinase: J172_02239.
7) 2,3,2'3'-Tetrakis(3-hydroxytetradecanoyl)-D-glucosaminyl-1,6-beta-D-glucosamine 1,4'-bisphosphate <=> 3-Deoxy-D-manno-octulosonyl-lipid IV(A). 2,3,2'3'-Tetrakis(3-hydroxytetradecanoyl)-D-glucosaminyl-1,6-beta-D-glucosamine 1,4'-bisphosphate + CMP-3-deoxy-D-manno-octulosonate <=> 3-Deoxy-D-manno-octulosonyl-lipid IV(A) + CMP (R04658, EC 2.4.99.12). Catalysed by 3-deoxy-D-manno-octulosonic-acid transferase: J172_03640.
8) 3-Deoxy-D-manno-octulosonyl-lipid IV(A) <=> KDO2-lipid IVA. 3-Deoxy-D-manno-octulosonyl-lipid IV(A) + CMP-3-deoxy-D-manno-octulosonate <=> KDO2-lipid IVA + CMP (R05074, EC 2.4.99.13). Catalysed by 3-deoxy-D-manno-octulosonic-acid transferase: J172_03640.
9) KDO2-lipid IVA <=> Lauroyl-KDO2-lipid IV(A). Dodecanoyl-[acyl-carrier protein] + KDO2-lipid IVA <=> Lauroyl-KDO2-lipid IV(A) + Acyl-carrier protein (R05146, EC 2.3.1.241). Catalysed by Kdo2-lipid IVA lauroyltransferase/acyltransferase: J172_03641, J172_03958.
10) Lauroyl-KDO2-lipid IV(A) <=> KDO2-lipid A. Reaction R05075. No gene is listed for this step.

[Reaction sequence 61 (genes listed for only part of it)]
1) L-Aspartate <=> 4-Phospho-L-aspartate. Reaction R00480 (J172_01967, J172_03087), as in step 1 of reaction sequence 10.
2) 4-Phospho-L-aspartate <=> L-Aspartate 4-semialdehyde. Reaction R02291 (J172_02896), as in step 2 of reaction sequence 10.
3) L-Aspartate 4-semialdehyde <=> L-Homoserine. Reaction R01773 (J172_03215, J172_01967), as in step 3 of reaction sequence 25. Alternatively: Reaction R01775 (J172_03215, J172_01967), as in step 3 of reaction sequence 25.
4) L-Homoserine <=> O-Succinyl-L-homoserine. Succinyl-CoA + L-Homoserine <=> CoA + O-Succinyl-L-homoserine (R01777, EC 2.3.1.46). Catalysed by homoserine O-acetyltransferase/O-succinyltransferase: J172_02496, J172_03217.
5) O-Succinyl-L-homoserine <=> L-Cystathionine. O-Succinyl-L-homoserine + L-Cysteine <=> L-Cystathionine + Succinate (R03260, EC 2.5.1.48). Catalysed by cystathionine gamma-synthase: J172_03216.
6) From the product of step 3: L-Homoserine <=> O-Phospho-L-homoserine. Reaction R01771 (J172_01968), as in step 4 of reaction sequence 25.
7) O-Phospho-L-homoserine <=> L-Cystathionine. Reaction R13363. No gene is listed for this step.
8) L-Cystathionine <=> L-Homocysteine. Reaction R01286. No gene is listed for this step.
9) L-Homocysteine <=> L-Methionine. 5-Methyltetrahydrofolate + L-Homocysteine <=> Tetrahydrofolate + L-Methionine (R00946, EC 2.1.1.13). Catalysed by 5-methyltetrahydrofolate--homocysteine methyltransferase: J172_01703, J172_01704. Alternatively: 5-Methyltetrahydropteroyltri-L-glutamate + L-Homocysteine <=> Tetrahydropteroyltri-L-glutamate + L-Methionine (R04405, EC 2.1.1.14). Catalysed by 5-methyltetrahydropteroyltriglutamate--homocysteine methyltransferase: J172_00446.

[Reaction sequence 62 (genes listed for only part of it)]
1) Acetyl-CoA <=> Pyruvate. Reaction R01196 or R10866. No gene is listed for this step.
2) Pyruvate <=> Phosphoenolpyruvate. ATP + Pyruvate + H2O <=> AMP + Phosphoenolpyruvate + Orthophosphate (R00199, EC 2.7.9.2). Catalysed by pyruvate, water dikinase: J172_02191.
3) Phosphoenolpyruvate <=> Oxaloacetate. Orthophosphate + Oxaloacetate <=> H2O + Phosphoenolpyruvate + CO2 (R00345, EC 4.1.1.31). Catalysed by phosphoenolpyruvate carboxylase: J172_00924.
4) Oxaloacetate <=> (S)-Malate. Reaction R00342 (J172_01124), as in step 10 of reaction sequence 3.
5) (S)-Malate <=> Fumarate. Reaction R01082 (J172_01598, J172_01685), as in step 9 of reaction sequence 3.
6) Fumarate <=> Succinate. Reaction R02164 (J172_02227, J172_02229, J172_02225, J172_02226), as in step 8 of reaction sequence 3.
7) Succinate <=> Succinyl-CoA. Reaction R00405 (J172_03411, J172_03412), as in step 7 of reaction sequence 3.
8) Succinyl-CoA <=> 2-Oxoglutarate. Reaction R01197. No gene is listed for this step.
9) 2-Oxoglutarate <=> Isocitrate. Reaction R00267 (J172_04003), as in step 3 of reaction sequence 3.
10) Isocitrate <=> cis-Aconitate. Reaction R01900 (J172_02029, J172_02032), as in step 2 of reaction sequence 3.
11) cis-Aconitate <=> Citrate. Reaction R01325 (J172_02029, J172_02032), as in step 2 of reaction sequence 3.
12) Citrate <=> (3S)-Citryl-CoA. Reaction R01322. No gene is listed for this step.
13) (3S)-Citryl-CoA <=> Oxaloacetate + Acetyl-CoA. Reaction R00354. No gene is listed for this step.

[Reaction sequence 63 (genes listed for only part of it)]
1) D-Glyceraldehyde 3-phosphate + Pyruvate <=> 1-Deoxy-D-xylulose 5-phosphate. Pyruvate + D-Glyceraldehyde 3-phosphate <=> 1-Deoxy-D-xylulose 5-phosphate + CO2 (R05636, EC 2.2.1.7). Catalysed by 1-deoxy-D-xylulose-5-phosphate synthase: J172_02737.
2) 1-Deoxy-D-xylulose 5-phosphate <=> 2-C-Methyl-D-erythritol 4-phosphate. 2-C-Methyl-D-erythritol 4-phosphate + NADP+ <=> 1-Deoxy-D-xylulose 5-phosphate + NADPH + H+ (R05688, EC 1.1.1.267). Catalysed by 1-deoxy-D-xylulose-5-phosphate reductoisomerase: J172_01552.
3) 2-C-Methyl-D-erythritol 4-phosphate <=> 4-(Cytidine 5'-diphospho)-2-C-methyl-D-erythritol. 2-C-Methyl-D-erythritol 4-phosphate + CTP <=> 4-(Cytidine 5'-diphospho)-2-C-methyl-D-erythritol + Diphosphate (R05633, EC 2.7.7.60). Catalysed by 2-C-methyl-D-erythritol 4-phosphate cytidylyltransferase: J172_01866.
4) 4-(Cytidine 5'-diphospho)-2-C-methyl-D-erythritol <=> 2-Phospho-4-(cytidine 5'-diphospho)-2-C-methyl-D-erythritol. 4-(Cytidine 5'-diphospho)-2-C-methyl-D-erythritol + ATP <=> 2-Phospho-4-(cytidine 5'-diphospho)-2-C-methyl-D-erythritol + ADP (R05634, EC 2.7.1.148). Catalysed by 4-diphosphocytidyl-2-C-methyl-D-erythritol kinase: J172_01065.
5) 2-Phospho-4-(cytidine 5'-diphospho)-2-C-methyl-D-erythritol <=> 2-C-Methyl-D-erythritol 2,4-cyclodiphosphate. 2-Phospho-4-(cytidine 5'-diphospho)-2-C-methyl-D-erythritol <=> 2-C-Methyl-D-erythritol 2,4-cyclodiphosphate + CMP (R05637, EC 4.6.1.12). Catalysed by 2-C-methyl-D-erythritol 2,4-cyclodiphosphate synthase: J172_01867.
6) 2-C-Methyl-D-erythritol 2,4-cyclodiphosphate <=> 1-Hydroxy-2-methyl-2-butenyl 4-diphosphate. 2-C-Methyl-D-erythritol 2,4-cyclodiphosphate + 2 Reduced ferredoxin <=> 1-Hydroxy-2-methyl-2-butenyl 4-diphosphate + H2O + 2 Oxidized ferredoxin (R08689, EC 1.17.7.1). Catalysed by (E)-4-hydroxy-3-methylbut-2-enyl-diphosphate synthase: J172_01946. Alternatively: 1-Hydroxy-2-methyl-2-butenyl 4-diphosphate + H2O + Oxidized flavodoxin <=> 2-C-Methyl-D-erythritol 2,4-cyclodiphosphate + Reduced flavodoxin (R10859, EC 1.17.7.3). Catalysed by (E)-4-hydroxy-3-methylbut-2-enyl-diphosphate synthase: J172_01946.
7) 1-Hydroxy-2-methyl-2-butenyl 4-diphosphate <=> Isopentenyl diphosphate. 1-Hydroxy-2-methyl-2-butenyl 4-diphosphate + 2 Reduced ferredoxin + 2 H+ <=> Isopentenyl diphosphate + 2 Oxidized ferredoxin + H2O (R05884, EC 1.17.7.4). Catalysed by 4-hydroxy-3-methylbut-2-en-1-yl diphosphate reductase: J172_01389.
8) Isopentenyl diphosphate <=> Dimethylallyl diphosphate. Reaction R01123. No gene is listed for this step.

[Reaction sequence 64 (genes listed for only part of it)]
1) Malonyl-[acyl-carrier protein] <=> Malonyl-[acp] methyl ester. S-Adenosyl-L-methionine + Malonyl-[acyl-carrier protein] <=> S-Adenosyl-L-homocysteine + Malonyl-[acp] methyl ester (R09543, EC 2.1.1.197). Catalysed by malonyl-CoA O-methyltransferase: J172_00496, J172_01843.
2) Malonyl-[acp] methyl ester <=> 3-Ketoglutaryl-[acp] methyl ester. Malonyl-[acp] methyl ester + Malonyl-[acyl-carrier protein] <=> 3-Ketoglutaryl-[acp] methyl ester + CO2 + Acyl-carrier protein (R10115, EC 2.3.1.179, 2.3.1.41). Catalysed by 3-oxoacyl-[acyl-carrier-protein] synthase I: J172_03800, J172_04254; 3-oxoacyl-[acyl-carrier-protein] synthase II: J172_01254.
3) 3-Ketoglutaryl-[acp] methyl ester <=> 3-Hydroxyglutaryl-[acp] methyl ester. 3-Ketoglutaryl-[acp] methyl ester + NADPH + H+ <=> 3-Hydroxyglutaryl-[acp] methyl ester + NADP+ (R10116, EC 1.1.1.100). Catalysed by 3-oxoacyl-[acyl-carrier protein] reductase: J172_00189, J172_00497, J172_01252, J172_02279, J172_04259.
4) 3-Hydroxyglutaryl-[acp] methyl ester <=> Enoylglutaryl-[acp] methyl ester. 3-Hydroxyglutaryl-[acp] methyl ester <=> Enoylglutaryl-[acp] methyl ester + H2O (R10117, EC 4.2.1.59). Catalysed by 3-hydroxyacyl-[acyl-carrier-protein] dehydratase: J172_01547.
5) Enoylglutaryl-[acp] methyl ester <=> Glutaryl-[acp] methyl ester. Reaction R10118. No gene is listed for this step.
6) Glutaryl-[acp] methyl ester <=> 3-Ketopimeloyl-[acp] methyl ester. Glutaryl-[acp] methyl ester + Malonyl-[acyl-carrier protein] <=> 3-Ketopimeloyl-[acp] methyl ester + CO2 + Acyl-carrier protein (R10119, EC 2.3.1.179, 2.3.1.41). Catalysed by 3-oxoacyl-[acyl-carrier-protein] synthase I: J172_03800, J172_04254; 3-oxoacyl-[acyl-carrier-protein] synthase II: J172_01254.
7) 3-Ketopimeloyl-[acp] methyl ester <=> 3-Hydroxypimeloyl-[acp] methyl ester. 3-Ketopimeloyl-[acp] methyl ester + NADPH + H+ <=> 3-Hydroxypimeloyl-[acp] methyl ester + NADP+ (R10120, EC 1.1.1.100). Catalysed by 3-oxoacyl-[acyl-carrier protein] reductase: J172_00189, J172_00497, J172_01252, J172_02279, J172_04259.
8) 3-Hydroxypimeloyl-[acp] methyl ester <=> Enoylpimeloyl-[acp] methyl ester. 3-Hydroxypimeloyl-[acp] methyl ester <=> Enoylpimeloyl-[acp] methyl ester + H2O (R10121, EC 4.2.1.59). Catalysed by 3-hydroxyacyl-[acyl-carrier-protein] dehydratase: J172_01547.
9) Enoylpimeloyl-[acp] methyl ester <=> Pimeloyl-[acyl-carrier protein] methyl ester. Reaction R10122. No gene is listed for this step.
10) Pimeloyl-[acyl-carrier protein] methyl ester <=> Pimeloyl-[acyl-carrier protein]. Pimeloyl-[acyl-carrier protein] methyl ester + H2O <=> Pimeloyl-[acyl-carrier protein] + Methanol (R09725, EC 3.1.1.85). Catalysed by pimeloyl-[acyl-carrier protein] methyl ester esterase: J172_00498.

[Reaction sequence 65 (genes listed for only part of it)]
1) Chorismate <=> 4-Hydroxybenzoate. 4-Hydroxybenzoate + Pyruvate <=> Chorismate (R01302, EC 4.1.3.40). Catalysed by chorismate lyase / 3-hydroxybenzoate synthase: J172_04272.
2) 4-Hydroxybenzoate + all-trans-Polyprenyl diphosphate <=> 4-Hydroxy-3-polyprenylbenzoate. all-trans-Polyprenyl diphosphate + 4-Hydroxybenzoate <=> 4-Hydroxy-3-polyprenylbenzoate + Diphosphate (R05000, EC 2.5.1.39). Catalysed by 4-hydroxybenzoate polyprenyltransferase: J172_00503.
3) 4-Hydroxy-3-polyprenylbenzoate <=> 2-Polyprenylphenol. Reaction R04985. No gene is listed for this step.
4) 2-Polyprenylphenol <=> 2-Polyprenyl-6-hydroxyphenol. Reaction R08768. No gene is listed for this step.
5) 2-Polyprenyl-6-hydroxyphenol <=> 2-Polyprenyl-6-methoxyphenol. 2-Polyprenyl-6-hydroxyphenol + S-Adenosyl-L-methionine <=> 2-Polyprenyl-6-methoxyphenol + S-Adenosyl-L-homocysteine (R08769, EC 2.1.1.222). Catalysed by 2-polyprenyl-6-hydroxyphenyl methylase / 3-demethylubiquinone-9 3-methyltransferase: J172_02540.
6) 2-Polyprenyl-6-methoxyphenol <=> 2-Methoxy-6-all-trans-polyprenyl-1,4-benzoquinol. 2-Polyprenyl-6-methoxyphenol + Oxygen <=> 2-Methoxy-6-all-trans-polyprenyl-1,4-benzoquinol + H2O (R12658, EC 1.14.13.-). Catalysed by 2-octaprenyl-6-methoxyphenol hydroxylase: J172_00990.
7) 2-Methoxy-6-all-trans-polyprenyl-1,4-benzoquinol <=> 5-Methoxy-2-methyl-3-(all-trans-polyprenyl)benzene-1,4-diol. S-Adenosyl-L-methionine + 2-Methoxy-6-all-trans-polyprenyl-1,4-benzoquinol <=> S-Adenosyl-L-homocysteine + 5-Methoxy-2-methyl-3-(all-trans-polyprenyl)benzene-1,4-diol (R09737, EC 2.1.1.201). Catalysed by demethylmenaquinone methyltransferase / 2-methoxy-6-polyprenyl-1,4-benzoquinol methylase: J172_00755.
8) 5-Methoxy-2-methyl-3-(all-trans-polyprenyl)benzene-1,4-diol <=> 3-Demethylubiquinol. 5-Methoxy-2-methyl-3-(all-trans-polyprenyl)benzene-1,4-diol + Reduced acceptor + Oxygen <=> 3-Demethylubiquinol + Acceptor + H2O (R12067, EC 1.14.99.60). Catalysed by 3-demethoxyubiquinol 3-hydroxylase: J172_00991; 3-demethoxyubiquinol 3-hydroxylase: J172_00600.
9) 3-Demethylubiquinol <=> Ubiquinol. S-Adenosyl-L-methionine + 3-Demethylubiquinol <=> S-Adenosyl-L-homocysteine + Ubiquinol (R12657, EC 2.1.1.64). Catalysed by 2-polyprenyl-6-hydroxyphenyl methylase / 3-demethylubiquinone-9 3-methyltransferase: J172_02540.

[Reaction sequence 66 (genes listed for only part of it)]
1) L-Tryptophan <=> L-Formylkynurenine. L-Tryptophan + Oxygen <=> L-Formylkynurenine (R00678, EC 1.13.11.11). Catalysed by tryptophan 2,3-dioxygenase: J172_00563.
2) L-Formylkynurenine <=> L-Kynurenine. Reaction R01959. No gene is listed for this step.
3) L-Kynurenine <=> 3-Hydroxy-L-kynurenine. L-Kynurenine + Oxygen + NADPH + H+ <=> 3-Hydroxy-L-kynurenine + NADP+ + H2O (R01960, EC 1.14.13.9). Catalysed by kynurenine 3-monooxygenase: J172_01743.
4) 3-Hydroxy-L-kynurenine <=> 3-Hydroxyanthranilate. 3-Hydroxy-L-kynurenine + H2O <=> 3-Hydroxyanthranilate + L-Alanine (R02668, EC 3.7.1.3). Catalysed by kynureninase: J172_01744.
5) 3-Hydroxyanthranilate <=> 2-Amino-3-carboxymuconate semialdehyde. 3-Hydroxyanthranilate + Oxygen <=> 2-Amino-3-carboxymuconate semialdehyde (R02665, EC 1.13.11.6). Catalysed by 3-hydroxyanthranilate 3,4-dioxygenase: J172_01746.
6) 2-Amino-3-carboxymuconate semialdehyde <=> Quinolinate. Quinolinate + H2O <=> 2-Amino-3-carboxymuconate semialdehyde (R04293). Non-enzymatic.
7) Quinolinate <=> Nicotinate D-ribonucleotide. Nicotinate D-ribonucleotide + Diphosphate + CO2 <=> Quinolinate + 5-Phospho-alpha-D-ribose 1-diphosphate (R03348, EC 2.4.2.19). Catalysed by nicotinate-nucleotide pyrophosphorylase (carboxylating): J172_02852.
8) Nicotinate D-ribonucleotide <=> Deamino-NAD+. ATP + Nicotinate D-ribonucleotide <=> Diphosphate + Deamino-NAD+ (R03005, EC 2.7.7.1, 2.7.7.18). Catalysed by nicotinate-nucleotide adenylyltransferase: J172_02951; bifunctional NMN adenylyltransferase/nudix hydrolase: J172_00785.
9) Deamino-NAD+ <=> NAD+. ATP + Deamino-NAD+ + L-Glutamine + H2O <=> AMP + Diphosphate + NAD+ + L-Glutamate (R00257, EC 6.3.5.1). Catalysed by NAD+ synthase (glutamine-hydrolysing): J172_03395.

[Reaction sequence 67]
1) L-Glutamine <=> Carbamoyl phosphate. 2 ATP + L-Glutamine + HCO3- + H2O <=> 2 ADP + Orthophosphate + L-Glutamate + Carbamoyl phosphate (R00575, EC 6.3.5.5). Catalysed by carbamoyl-phosphate synthase large subunit: J172_02010; carbamoyl-phosphate synthase small subunit: J172_02008.
2) Carbamoyl phosphate <=> N-Carbamoyl-L-aspartate. Carbamoyl phosphate + L-Aspartate <=> Orthophosphate + N-Carbamoyl-L-aspartate (R01397, EC 2.1.3.2). Catalysed by aspartate carbamoyltransferase catalytic subunit: J172_03092.
3) N-Carbamoyl-L-aspartate <=> (S)-Dihydroorotate. (S)-Dihydroorotate + H2O <=> N-Carbamoyl-L-aspartate (R01993, EC 3.5.2.3). Catalysed by dihydroorotase: J172_02523.
4) (S)-Dihydroorotate <=> Orotate. (S)-Dihydroorotate + Quinone <=> Orotate + Hydroquinone (R01868, EC 1.3.5.2). Catalysed by dihydroorotate dehydrogenase: J172_01952.
5) Orotate + 5-Phospho-alpha-D-ribose 1-diphosphate <=> Orotidine 5'-phosphate. Orotidine 5'-phosphate + Diphosphate <=> Orotate + 5-Phospho-alpha-D-ribose 1-diphosphate (R01870, EC 2.4.2.10). Catalysed by orotate phosphoribosyltransferase: J172_04072.
6) Orotidine 5'-phosphate <=> UMP. Orotidine 5'-phosphate <=> UMP + CO2 (R00965, EC 4.1.1.23). Catalysed by orotidine-5'-phosphate decarboxylase: J172_04446.

[Reaction sequence 68 (genes listed for only part of it)]
1) Sulfur-carrier protein <=> Adenylyl-[sulfur-carrier protein]. Reaction R07459. No gene is listed for this step.
2) Adenylyl-[sulfur-carrier protein] <=> Thiocarboxy-[sulfur-carrier protein]. Reaction R07461. No gene is listed for this step.
3) New starting compound: L-Tyrosine <=> Iminoglycine. Reaction R10246. No gene is listed for this step.
4) 1-Deoxy-D-xylulose 5-phosphate + Iminoglycine + Thiocarboxy-[sulfur-carrier protein] <=> 2-[(2R,5Z)-2-Carboxy-4-methylthiazol-5(2H)-ylidene]ethyl phosphate. 1-Deoxy-D-xylulose 5-phosphate + Iminoglycine + Thiocarboxy-[sulfur-carrier protein] <=> 2-[(2R,5Z)-2-Carboxy-4-methylthiazol-5(2H)-ylidene]ethyl phosphate + Sulfur-carrier protein + 2 H2O (R10247, EC 2.8.1.10). Catalysed by thiazole synthase: J172_03476.
5) 2-[(2R,5Z)-2-Carboxy-4-methylthiazol-5(2H)-ylidene]ethyl phosphate <=> 2-(2-Carboxy-4-methylthiazol-5-yl)ethyl phosphate. Reaction R09977. No gene is listed for this step.
6) New starting compound: Aminoimidazole ribotide <=> 4-Amino-2-methyl-5-(phosphooxymethyl)pyrimidine. Aminoimidazole ribotide + S-Adenosyl-L-methionine <=> 4-Amino-2-methyl-5-(phosphooxymethyl)pyrimidine + 5'-Deoxyadenosine + L-Methionine + Formate + CO (R03472, EC 4.1.99.17). Catalysed by phosphomethylpyrimidine synthase: J172_03622.
7) 4-Amino-2-methyl-5-(phosphooxymethyl)pyrimidine <=> 4-Amino-5-hydroxymethyl-2-methylpyrimidine diphosphate. ATP + 4-Amino-2-methyl-5-(phosphooxymethyl)pyrimidine <=> ADP + 4-Amino-5-hydroxymethyl-2-methylpyrimidine diphosphate (R04509, EC 2.7.4.7). Catalysed by hydroxymethylpyrimidine/phosphomethylpyrimidine kinase: J172_01898.
8) 4-Amino-5-hydroxymethyl-2-methylpyrimidine diphosphate + 2-(2-Carboxy-4-methylthiazol-5-yl)ethyl phosphate <=> Thiamin monophosphate. 4-Amino-5-hydroxymethyl-2-methylpyrimidine diphosphate + 2-(2-Carboxy-4-methylthiazol-5-yl)ethyl phosphate <=> Thiamin monophosphate + Diphosphate + CO2 (R10712, EC 2.5.1.3). Catalysed by thiamine-phosphate pyrophosphorylase: J172_03592.
9) Thiamin monophosphate <=> Thiamin diphosphate. ATP + Thiamin monophosphate <=> ADP + Thiamin diphosphate (R00617, EC 2.7.4.16). Catalysed by thiamine-monophosphate kinase: J172_00867.

[Reaction sequence 69 (genes listed for only part of it)]
1) D-Erythrose 4-phosphate <=> 4-Phospho-D-erythronate. Reaction R01825. No gene is listed for this step.
2) 4-Phospho-D-erythronate <=> 2-Oxo-3-hydroxy-4-phosphobutanoate. Reaction R04210. No gene is listed for this step.
3) 2-Oxo-3-hydroxy-4-phosphobutanoate <=> O-Phospho-4-hydroxy-L-threonine. O-Phospho-4-hydroxy-L-threonine + 2-Oxoglutarate <=> 2-Oxo-3-hydroxy-4-phosphobutanoate + L-Glutamate (R05085, EC 2.6.1.52). Catalysed by phosphoserine aminotransferase: J172_01792.
4) O-Phospho-4-hydroxy-L-threonine <=> 2-Amino-3-oxo-4-phosphonooxybutyrate. O-Phospho-4-hydroxy-L-threonine + NAD+ <=> 2-Amino-3-oxo-4-phosphonooxybutyrate + NADH + H+ (R05681, EC 1.1.1.262). Catalysed by 4-hydroxythreonine-4-phosphate dehydrogenase: J172_00982.
5) 2-Amino-3-oxo-4-phosphonooxybutyrate <=> 3-Amino-2-oxopropyl phosphate. 2-Amino-3-oxo-4-phosphonooxybutyrate <=> 3-Amino-2-oxopropyl phosphate + CO2 (R07406, EC 1.1.1.262). Catalysed by 4-hydroxythreonine-4-phosphate dehydrogenase: J172_00982.
6) 3-Amino-2-oxopropyl phosphate <=> Pyridoxine phosphate. 3-Amino-2-oxopropyl phosphate + 1-Deoxy-D-xylulose 5-phosphate <=> Pyridoxine phosphate + Orthophosphate + 2 H2O (R05838, EC 2.6.99.2). Catalysed by pyridoxine 5-phosphate synthase: J172_00116.
7) Pyridoxine phosphate <=> Pyridoxal phosphate. Pyridoxine phosphate + Oxygen <=> Hydrogen peroxide + Pyridoxal phosphate (R00278, EC 1.4.3.5). Catalysed by pyridoxamine 5'-phosphate oxidase: J172_03186.

[Reaction sequence 70]
1) Xanthine <=> Urate. Reaction R02103 (J172_01315, J172_03068, J172_01316, J172_03069, J172_01317, J172_03070), as in step 7 of reaction sequence 27.
2) Urate <=> 5-Hydroxyisourate. Urate + NADH + H+ + Oxygen <=> 5-Hydroxyisourate + NAD+ + H2O (R09514, EC 1.14.13.113). Catalysed by FAD-dependent urate hydroxylase: J172_00406.
3) 5-Hydroxyisourate <=> 5-Hydroxy-2-oxo-4-ureido-2,5-dihydro-1H-imidazole-5-carboxylate. 5-Hydroxyisourate + H2O <=> 5-Hydroxy-2-oxo-4-ureido-2,5-dihydro-1H-imidazole-5-carboxylate (R06601, EC 3.5.2.17). Catalysed by 5-hydroxyisourate hydrolase: J172_00405.

Name of this pathway: Metabolic pathways - Xanthomonas citri pv. citri mf20
KEGG pathway xcf01100
